Results_151015_negative_control_0.25_iMM904_NADcorrected_1127_FTHFLm (tlawrence3/Tasmanian-Devil): Transport, Mitochondrial
Organism: Saccharomyces cerevisiae S288C
60 reactions and 10 genes.
The model file names no subsystems; reactions are grouped by the subsystem or pathway that their identifiers have in BiGG, VMH, KEGG or MetaCyc, so a group may be only a fragment of its pathway.

reaction | equation | compartment | EC | gene rule | PMID
R_2DDA7Ptm: 2 Dehydro 3 deoxy D arabino heptonate7 phohsphate mitochondrial transport via diffusion | 2 Dehydro 3 deoxy D arabino heptonate 7 phosphate [cytosol] ⇌ 2 Dehydro 3 deoxy D arabino heptonate 7 phosphate [mitochondrion] | several | - | - | -
R_2MBALDtm: 2 Methylbutanal transport  mitochondrial | 2_methylbutyraldehyde [cytosol] ⇌ 2_methylbutyraldehyde [mitochondrion] | several | - | - | -
R_2MBTOHtm: 2 methyl 1 butanol transport  mitochondrial | 2 methyl 1 butanol [cytosol] ⇌ 2 methyl 1 butanol [mitochondrion] | several | - | - | -
R_2MPPALtm: 2 methylpropanal transport  mitochondrial | 2_methylpropanal [cytosol] ⇌ 2_methylpropanal [mitochondrion] | several | - | - | -
R_2OBUTtm: 2obut transporter  mitochondrial | 2_Oxobutanoate [cytosol] ⇌ 2_Oxobutanoate [mitochondrion] | several | - | - | -
R_2PHETOHtm: 2 phenylethanol reversible transport  mitochondrial | 2_phenylethanol [mitochondrion] ⇌ 2_phenylethanol [cytosol] | several | - | - | -
R_3C3HMPtm: 2 Isopropylmalate transport  diffusion  mitochondrial | 3 Carboxy 3 hydroxy 4 methylpentanoate [cytosol] ⇌ 3 Carboxy 3 hydroxy 4 methylpentanoate [mitochondrion] | several | - | - | -
R_3DH5HPBtm: 3 Hexaprenyl 4 5 dihydroxybenzoate transport  mitochondrial | 3 Hexaprenyl 4 5 dihydroxybenzoate [cytosol] ⇌ 3 Hexaprenyl 4 5 dihydroxybenzoate [mitochondrion] | several | - | - | -
R_3MBALDtm: 3 methylbutanal transport  mitochondrial | 3_Methylbutanal [cytosol] ⇌ 3_Methylbutanal [mitochondrion] | several | - | - | -
R_3MOBtm: 3 methyl 2 oxobutanoate transport  diffusion  mitochondrial | 3 Methyl 2 oxobutanoate [cytosol] ⇌ 3 Methyl 2 oxobutanoate [mitochondrion] | several | - | - | -
R_3MOPtm: 3 Methyl 2 oxopentanoate transport  diffusion  mitochondrial | S 3 Methyl 2 oxopentanoate [cytosol] ⇌ S 3 Methyl 2 oxopentanoate [mitochondrion] | several | - | - | -
R_3OPHB_5tm: 3 Octaprenyl 4 hydroxybenzoate mitochondrial transport | 3 Hexaprenyl 4 hydroxybenzoate [cytosol] ⇌ 3 Hexaprenyl 4 hydroxybenzoate [mitochondrion] | several | - | - | -
R_4ABZtm: 4 Aminobenzoate mitochondrial transport via diffusion | 4_Aminobenzoate [cytosol] ⇌ 4_Aminobenzoate [mitochondrion] | several | - | - | -
R_4HBZtm: 4 Hydroxybenzoate mitochondrial transport | 4_Hydroxybenzoate [cytosol] ⇌ 4_Hydroxybenzoate [mitochondrion] | several | - | - | -
R_ACALDtm: Acetaldehyde mitochondrial diffusion | Acetaldehyde [mitochondrion] ⇌ Acetaldehyde [cytosol] | several | - | - | -
R_ACtm: Acetate transport  mitochondrial | Acetate [cytosol] ⇌ Acetate [mitochondrion] | several | - | - | -
R_AHCYStm: S adenosyl L homocysteine reversible transport  mitochondrial | S Adenosyl L homocysteine [cytosol] ⇌ S Adenosyl L homocysteine [mitochondrion] | several | - | - | -
R_ALAtmi: Alanine transport from mitochondia to cytoplasm | L_Alanine [mitochondrion] → L_Alanine [cytosol] | several | - | - | -
R_AMETtm: S Adenosyl L methionine reversible transport  mitochondrial | S Adenosyl L methionine [cytosol] ⇌ S Adenosyl L methionine [mitochondrion] | several | - | PET8 | -
R_ASPt2m: Aspartate mitochondrial transport via proton symport | L_Aspartate [cytosol] + H [cytosol] ⇌ L_Aspartate [mitochondrion] + H [mitochondrion] | several | - | - | -
R_ATPtm_H: ADPATP transporter  mitochondrial | ADP [cytosol] + ATP [mitochondrion] + H [cytosol] → ADP [mitochondrion] + ATP [cytosol] + H [mitochondrion] | several | - | AAC3 or PET9 or AAC1 | -
R_CITtam: Citrate transport  mitochondrial | Citrate [cytosol] + L_Malate [mitochondrion] ⇌ Citrate [mitochondrion] + L_Malate [cytosol] | several | - | CTP1 | -
R_CITtbm: Citrate transport  mitochondrial | Citrate [cytosol] + Phosphoenolpyruvate [mitochondrion] ⇌ Citrate [mitochondrion] + Phosphoenolpyruvate [cytosol] | several | - | CTP1 | -
R_CO2tm: CO2 transport  diffusion   mitochondrial | CO2 [cytosol] ⇌ CO2 [mitochondrion] | several | - | - | -
R_COAtim: CoA transporter  mitochondrial   irreversible | Coenzyme_A [cytosol] → Coenzyme_A [mitochondrion] | several | - | LEU5 | -
R_CTPtm: CTPCMP antiport | CMP [mitochondrion] + CTP [cytosol] + 2 H [cytosol] → CMP [cytosol] + CTP [mitochondrion] + 2 H [mitochondrion] | several | - | RIM2 | -
R_DHAPtm: Dihydroxyacetone phosphate transport  mitochondrial | Dihydroxyacetone_phosphate [mitochondrion] → Dihydroxyacetone_phosphate [cytosol] | several | - | - | -
R_DHNPTtm: Dhnpt mitochondrial transport | Dihydroneopterin [cytosol] ⇌ Dihydroneopterin [mitochondrion] | several | 5.1.99. | - | -
R_DHPTtm: Dihydropteroate mitochondrial transport via diffusion | Dihydropteroate [cytosol] ⇌ Dihydropteroate [mitochondrion] | several | - | - | -
R_D_LACtm: D lactate transport  mitochondrial | H [cytosol] + D_Lactate [cytosol] ⇌ H [mitochondrion] + D_Lactate [mitochondrion] | several | - | - | -
R_D_LACt2m: D lactatepyruvate antiport  mitochondrial | D_Lactate [cytosol] + Pyruvate [mitochondrion] ⇌ D_Lactate [mitochondrion] + Pyruvate [cytosol] | several | - | - | -
R_PYRt2m: Pyruvate mitochondrial transport via proton symport | H [cytosol] + Pyruvate [cytosol] ⇌ H [mitochondrion] + Pyruvate [mitochondrion] | several | - | - | -
R_E4Ptm: D erythrose 4 phosphate mtiochondrial transport via diffusion | D Erythrose 4 phosphate [cytosol] ⇌ D Erythrose 4 phosphate [mitochondrion] | several | - | - | -
R_ETOHtm: Ethanol transport to mitochondria  diffusion | Ethanol [cytosol] ⇌ Ethanol [mitochondrion] | several | - | - | -
R_FE2utm: Iron  II  uptake  mitochondrial | Fe2 [cytosol] → Fe2 [mitochondrion] | several | - | - | -
R_FORtm: Formate mitochondrial transport | Formate [mitochondrion] → Formate [cytosol] | several | - | - | -
R_FRDcm: Fumarate reductase  cytosolicmitochondrial | FADH2 [mitochondrion] + Fumarate [cytosol] → FAD [mitochondrion] + Succinate [cytosol] | several | 1.3.5.1, 1.3.99.1 | FRD1 | -
R_GCALDtm: Glycoaldehyde mitochondrial transport | Glycolaldehyde [cytosol] ⇌ Glycolaldehyde [mitochondrion] | several | - | - | -
R_GLYC3Ptm: Glycerol 3 phosphate shuttle | Glycerol 3 phosphate [cytosol] → Glycerol 3 phosphate [mitochondrion] | several | - | - | -
R_GLYt2m: Glycine mitochondrial transport via proton symport | Glycine [cytosol] + H [cytosol] ⇌ Glycine [mitochondrion] + H [mitochondrion] | several | - | - | -
R_GTPt2m: GTPGDP translocase  mitochondrial  electroneutral | GDP [mitochondrion] + GTP [cytosol] + H [cytosol] → GDP [cytosol] + GTP [mitochondrion] + H [mitochondrion] | several | - | GGC1 | -
R_H2Otm: H2O transport  mitochondrial | H2O [cytosol] ⇌ H2O [mitochondrion] | several | - | - | -
R_HMGCOAtm: Hydroxymethylglutaryl CoA reversible mitochondrial transport | Hydroxymethylglutaryl_CoA [cytosol] ⇌ Hydroxymethylglutaryl_CoA [mitochondrion] | several | - | - | -
R_IAMOHtm: Isoamyl alcohol transport  mitochondrial | Isoamyl_alcohol [cytosol] ⇌ Isoamyl_alcohol [mitochondrion] | several | - | - | -
R_IBUTOHtm: Isobutyl alcohol transport  mitochondrial | isobutyl_alcohol [cytosol] ⇌ isobutyl_alcohol [mitochondrion] | several | - | - | -
R_ID3ACALDtm: Indole 3 acetaldehyde mitochondrial transport via diffusion | Indole 3 acetaldehyde [cytosol] ⇌ Indole 3 acetaldehyde [mitochondrion] | several | - | - | -
R_ILEtmi: Isoleucine transport from mitochondria to cytosol | L_Isoleucine [mitochondrion] → L_Isoleucine [cytosol] | several | - | - | -
R_IND3ETHtm: Tryptophol transport  mitochondrial | Indole 3 ethanol [cytosol] ⇌ Indole 3 ethanol [mitochondrion] | several | - | - | -
R_IPDPtm: Isopentenyl diphosphate transport  mitochondrial | Isopentenyl_diphosphate [cytosol] ⇌ Isopentenyl_diphosphate [mitochondrion] | several | - | - | -
R_NH4tm: NH3 mitochondrial transport | Ammonium [cytosol] ⇌ Ammonium [mitochondrion] | several | - | - | -
R_O2tm: O2 transport  diffusion | O2 [cytosol] ⇌ O2 [mitochondrion] | several | - | - | -
R_PACALDtm: Phenylacetaldehyde transport  mitochondrial | Phenylacetaldehyde [cytosol] ⇌ Phenylacetaldehyde [mitochondrion] | several | - | - | -
R_PAtm_SC: Phosphatidate reversible transport  mitochondrial  yeast specific | Phosphatidate yeast specific [cytosol] ⇌ Phosphatidate yeast specific [mitochondrion] | several | - | - | -
R_PENDPtm: All trans Pentaprenyl diphosphate transport  mitochondrial | all trans Pentaprenyl diphosphate [cytosol] ⇌ all trans Pentaprenyl diphosphate [mitochondrion] | several | - | - | -
R_PEtm_SC: Phosphatidylethanolamine mitochondrial transport  yeast specific | phosphatidylethanolamine yeast specific [cytosol] ⇌ phosphatidylethanolamine yeast specific [mitochondrion] | several | - | - | -
R_PIt2m: Phosphate transporter  mitochondrial | H [cytosol] + Phosphate [cytosol] ⇌ H [mitochondrion] + Phosphate [mitochondrion] | several | - | MIR1 | -
R_PStm_SC: Phosphatidylserine mitochondrial  transport  yeast specific | phosphatidylserine yeast specific [cytosol] ⇌ phosphatidylserine yeast specific [mitochondrion] | several | - | - | -
R_SERt2m: Serine mitochondrial transport via proton symport | H [cytosol] + L_Serine [cytosol] ⇌ H [mitochondrion] + L_Serine [mitochondrion] | several | - | - | -
R_THRt2m: Threonine mitochondrial transport via proton symport | H [cytosol] + L_Threonine [cytosol] ⇌ H [mitochondrion] + L_Threonine [mitochondrion] | several | - | - | -
R_VALt2m: Valine reversible mitochondrial transport via proton symport | H [cytosol] + L_Valine [cytosol] ⇌ H [mitochondrion] + L_Valine [mitochondrion] | several | - | - | -

Genes: PET8, AAC3, PET9, AAC1, CTP1, LEU5, RIM2, FRD1, GGC1, MIR1